E. coli iJR904 (bioasp/meneco-pp): Methylglyoxal Metabolism
Organism: an organism or community that the file does not name
6 reactions.
The model file names no subsystems; reactions are grouped by the subsystem or pathway that their identifiers have in BiGG, VMH, KEGG or MetaCyc, so a group may be only a fragment of its pathway.

1. Aminoacetone:oxygen oxidoreductase(deaminating)(flavin-containing), EC 1.4.3.21, 1.4.3.4, 1.4.3.6
   Aminoacetone + H2O + O2 → Hydrogen peroxide + Methylglyoxal + Ammonium  (cytosol)

2. Aldose reductase (methylglyoxal), EC 1.1.1, 1.1.1.-
   H+ + Methylglyoxal + Nicotinamide adenine dinucleotide phosphate - reduced → Acetol cytosol + Nicotinamide adenine dinucleotide phosphate  (cytosol)

3. Glyoxalase III, EC 4.2.1.130
   H2O + Methylglyoxal → H+ + lac-D  (cytosol)

4. L-Lactaldehyde:NADP+ 1-oxidoreductase, EC 1.1.1.283, 1.2.1.49
   H+ + Methylglyoxal + Nicotinamide adenine dinucleotide phosphate - reduced → Nicotinamide adenine dinucleotide phosphate + lald-L  (cytosol)

5. Lacaldehyde reductase (R-propane-1,2-diol forming), EC 1.1.1.77
   H+ + lald-D + Nicotinamide adenine dinucleotide - reduced ⇌ Nicotinamide adenine dinucleotide + (R)-Propane-1,2-diol  (cytosol)

6. Methylglyoxal synthase, EC 4.2.3.3
   Dihydroxyacetone phosphate → Methylglyoxal + Phosphate  (cytosol)